Organism: Bos taurus
Category: Metabolite Pathway / Metabolic

## Summary
A triglyceride (TG, triacylglycerol, TAG, or triacylglyceride) is an ester derived from glycerol and three fatty acids. Triglycerides are the main constituents of body fat in humans and other animals, as well as vegetable fat. They are also present in the blood to enable the bidirectional transference of adipose fat and blood glucose from the liver, and are a major component of human skin oils (Wikipedia). De novo biosynthesis of triglycerides is also known as the phosphatidic acid pathway, and it is mainly associated with the liver and adipose tissue. All membrane-localized enzymes are coloured dark green in the image. First, dihydroxyacetone phosphate (or glycerone phosphate) from glycolysis is used by the cytosolic enzyme glycerol-3-phosphate dehydrogenase [NAD(+)] to synthesize sn-glycerol 3-phosphate. Second, the mitochondrial outer membrane enzyme glycerol-3-phosphate acyltransferase esterifies an acyl-group to the sn-1 position of sn-glycerol 3-phosphate to form 1-acyl-sn-glycerol 3-phosphate (lysophosphatidic acid or LPA). The next three steps are localized to the endoplasmic reticulum membrane. The enzyme 1-acyl-sn-glycerol-3-phosphate acyltransferase converts LPA into phosphatidic acid (1,2-diacyl-sn-glycerol 3-phosphate) by esterifying an acyl-group to the sn-2 position of the glycerol backbone. Next, magnesium-dependent phosphatidate phosphatase catalyzes the conversion of phosphatidic acid into diacylglycerol. Last, the enzyme diacylglycerol O-acyltransferase synthesizes triacylglycerol from diacylglycerol and a fatty acyl-CoA.

## Proteins
Glycerol-3-phosphate dehydrogenase [NAD(+)], cytoplasmic (GPD1, Q5EA88); Dihydroxyacetone phosphate acyltransferase (GNPAT, A4IF87); Lipin 1 (LPIN1, E1BPE8); Diacylglycerol O-acyltransferase 1 (DGAT1, Q8MK44); 1-acyl-sn-glycerol-3-phosphate acyltransferase alpha (AGPAT1, Q95JH2)

## Metabolites
Coenzyme A; DG(18:3(9Z,12Z,15Z)/22:5(4Z,7Z,10Z,13Z,16Z)/0:0); Dihydroxyacetone phosphate; Glycerol 3-phosphate; Hydrogen Ion; LPA(18:3(9Z,12Z,15Z)/0:0); NAD; NADH; Osbondoyl-CoA; PA(18:3(9Z,12Z,15Z)/22:5(4Z,7Z,10Z,13Z,16Z)); Phosphate; TG(18:3(9Z,12Z,15Z)/22:5(4Z,7Z,10Z,13Z,16Z)/24:0); Tetracosanoyl-CoA; Water; alpha-Linolenoyl-CoA

## Reactions
1. NADH + Dihydroxyacetone phosphate + Hydrogen Ion => NAD + Glycerol 3-phosphate; enzyme: Glycerol-3-phosphate dehydrogenase [NAD(+)], cytoplasmic (GPD1)
2. alpha-Linolenoyl-CoA + Glycerol 3-phosphate => Coenzyme A + LPA(18:3(9Z,12Z,15Z)/0:0); enzyme: Dihydroxyacetone phosphate acyltransferase (GNPAT)
3. Transport: LPA(18:3(9Z,12Z,15Z)/0:0) [Mitochondrial Outer Membrane] => LPA(18:3(9Z,12Z,15Z)/0:0) [Endoplasmic Reticulum Membrane]
4. Osbondoyl-CoA + LPA(18:3(9Z,12Z,15Z)/0:0) => Coenzyme A + PA(18:3(9Z,12Z,15Z)/22:5(4Z,7Z,10Z,13Z,16Z)); enzyme: 1-acyl-sn-glycerol-3-phosphate acyltransferase alpha (AGPAT1)
5. PA(18:3(9Z,12Z,15Z)/22:5(4Z,7Z,10Z,13Z,16Z)) + Water => DG(18:3(9Z,12Z,15Z)/22:5(4Z,7Z,10Z,13Z,16Z)/0:0) + Phosphate; enzyme: Lipin 1 (LPIN1)
6. Tetracosanoyl-CoA + DG(18:3(9Z,12Z,15Z)/22:5(4Z,7Z,10Z,13Z,16Z)/0:0) => Coenzyme A + TG(18:3(9Z,12Z,15Z)/22:5(4Z,7Z,10Z,13Z,16Z)/24:0); enzyme: Diacylglycerol O-acyltransferase 1 (DGAT1)

## Linked pathways
Glycolysis via Dihydroxyacetone phosphate

## References
PMID 8944226, PMID 16305752, PMID 11860120, PMID 19393038, PMID 11827942, PMID 12077321

Pathway: De Novo Triacylglycerol Biosynthesis TG(18:3(9Z,12Z,15Z)/22:5(4Z,7Z,10Z,13Z,16Z)/24:0) (SMP0075999, PW077015)